One subsystem of AGORA2 Acinetobacter baumannii 6013113, a genome-scale metabolic model of Acinetobacter baumannii 6013113, version 2.01: 48 reactions and 28 genes.

- AMP + ATP <=> 2 ADP in the cytosol. Adenylate Kinase (EC 2.7.4.3), encoded by Acinetobacter_baumannii_6013113__.RAST.CDS.3025.
- AMP + triphosphate(5-) <=> ADP + Diphosphate in the cytosol. adenylate kinase (Inorganic triphosphate) (EC 2.7.4.3), encoded by Acinetobacter_baumannii_6013113__.RAST.CDS.3025.
- ATP => 3,5-cyclic AMP(1-) + Diphosphate in the cytosol. Adenylate Cyclase (EC 4.6.1.1), encoded by (Acinetobacter_baumannii_6013113__.RAST.CDS.261 or Acinetobacter_baumannii_6013113__.RAST.CDS.2490) or (Acinetobacter_baumannii_6013113__.RAST.CDS.2490 or Acinetobacter_baumannii_6013113__.RAST.CDS.261).
- ADPribose + H2O => AMP + 2 H+ + alpha-D-Ribose 5-phosphate in the cytosol. ADPribose Diphosphatase (EC 3.6.1.13), encoded by Acinetobacter_baumannii_6013113__.RAST.CDS.813.
- L-aspartate + GTP + IMP => N6-(1,2-Dicarboxyethyl)-AMP + GDP + 2 H+ + phosphate in the cytosol. Adenylosuccinate Synthase (EC 6.3.4.4), encoded by Acinetobacter_baumannii_6013113__.RAST.CDS.1720.
- P(1),P(4)-bis(5-adenosyl) tetraphosphate(4-) + H2O => 2 ADP + 2 H+ in the cytosol. Ap4A hydrolase (EC 3.6.1.41), encoded by Acinetobacter_baumannii_6013113__.RAST.CDS.1404.
- H2O + adenosine 3,5-bismonophosphate(4-) => AMP + phosphate in the cytosol. 3, 5-Bisphosphate Nucleotidase (EC 3.1.3.7, 3.1.3.97), encoded by Acinetobacter_baumannii_6013113__.RAST.CDS.250.
- ATP + CMP <=> ADP + CDP in the cytosol. Cytidylate Kinase (CMP) (EC 2.7.4.14, 2.7.4.25), encoded by Acinetobacter_baumannii_6013113__.RAST.CDS.225.
- ATP + CDP <=> ADP + CTP in the cytosol. Nucleoside-Diphosphate Kinase (ATP:CDP) (EC 2.7.4.6), encoded by Acinetobacter_baumannii_6013113__.RAST.CDS.435.
- CTP + H2O + H+ => Ammonium + UTP in the cytosol. dCTP deaminase (EC 3.5.4.13), encoded by Acinetobacter_baumannii_6013113__.RAST.CDS.1245.
- ATP + Ammonium + UTP => ADP + CTP + 2 H+ + phosphate in the cytosol. CTP Synthase (NH3) (EC 6.3.4.2), encoded by Acinetobacter_baumannii_6013113__.RAST.CDS.3306.
- ATP + UDP <=> ADP + UTP in the cytosol. Nucleoside-Diphosphate Kinase (ATP:UDP) (EC 2.7.4.6), encoded by Acinetobacter_baumannii_6013113__.RAST.CDS.435.
- CDP + Reduced thioredoxin => dCDP + H2O + Oxidized thioredoxin in the cytosol. Ribonucleoside-Diphosphate Reductase (CDP) (EC 1.17.4.1), encoded by Acinetobacter_baumannii_6013113__.RAST.CDS.1287 or Acinetobacter_baumannii_6013113__.RAST.CDS.1285.
- ATP + dCMP <=> ADP + dCDP in the cytosol. Cytidylate Kinase (dCMP) (EC 2.7.4.13, 2.7.4.14, 2.7.4.25), encoded by Acinetobacter_baumannii_6013113__.RAST.CDS.225.
- ATP + dCDP <=> ADP + dCTP in the cytosol. Nucleoside-Diphosphate Kinase (ATP:dCDP) (EC 2.7.4.6), encoded by Acinetobacter_baumannii_6013113__.RAST.CDS.435.
- dCTP + H2O + H+ => dUTP + Ammonium in the cytosol. dCTP deaminase (EC 3.5.4.13), encoded by Acinetobacter_baumannii_6013113__.RAST.CDS.1245.
- ATP + dUDP <=> ADP + dUTP in the cytosol. Nucleoside-Diphosphate Kinase (ATP:dUDP) (EC 2.7.4.6), encoded by Acinetobacter_baumannii_6013113__.RAST.CDS.435.
- ATP + dGMP <=> ADP + dGDP in the cytosol. Deoxyguanylate Kinase (dGMP:ATP) (EC 2.7.4.12, 2.7.4.13, 2.7.4.8), encoded by Acinetobacter_baumannii_6013113__.RAST.CDS.1936.
- ATP + dGDP <=> ADP + dGTP in the cytosol. Nucleoside-Diphosphate Kinase (ATP:dGDP) (EC 2.7.4.6), encoded by Acinetobacter_baumannii_6013113__.RAST.CDS.435.
- Deoxyuridine + phosphate <=> 2-Deoxy-D-ribose 1-phosphate + uracil in the cytosol. Deoxyuridine Phosphorylase (EC 2.4.2.1, 2.4.2.2, 2.4.2.3, 2.4.2.4), encoded by Acinetobacter_baumannii_6013113__.RAST.CDS.3582.
- H2O + Hypoxanthine + NAD+ => H+ + NADH + Xanthine in the cytosol. hypoxanthine dehydrogenase (EC 1.17.1.4), encoded by Acinetobacter_baumannii_6013113__.RAST.CDS.3767 or Acinetobacter_baumannii_6013113__.RAST.CDS.3766 or Acinetobacter_baumannii_6013113__.RAST.CDS.3766.
- phosphate + xanthosine <=> alpha-D-Ribose 1-phosphate + Xanthine in the cytosol. Purine-Nucleoside Phosphorylase (Xanthosine) (EC 2.4.2.-, 2.4.2.1), encoded by Acinetobacter_baumannii_6013113__.RAST.CDS.3582.
- Adenosine + phosphate <=> Adenine + alpha-D-Ribose 1-phosphate in the cytosol. Purine-Nucleoside Phosphorylase (Adenosine) (EC 2.4.2.1), encoded by Acinetobacter_baumannii_6013113__.RAST.CDS.3582.
- H2O + IMP + NAD+ => H+ + NADH + Xanthosine 5-phosphate in the cytosol. IMP Dehydrogenase (EC 1.1.1.205), encoded by Acinetobacter_baumannii_6013113__.RAST.CDS.3347 or Acinetobacter_baumannii_6013113__.RAST.CDS.2077.
- ATP + L-glutamine + H2O + Xanthosine 5-phosphate => AMP + L-glutamate + GMP + 2 H+ + Diphosphate in the cytosol. GMP Synthase (EC 6.3.5.2), no gene assigned.
- ATP + GMP <=> ADP + GDP in the cytosol. Guanylate Kinase (GMP:ATP) (EC 2.7.4.8), encoded by Acinetobacter_baumannii_6013113__.RAST.CDS.1936.
- dATP + GMP <=> dADP + GDP in the cytosol. guanylate kinase (GMPdATP) (EC 2.7.4.8), encoded by Acinetobacter_baumannii_6013113__.RAST.CDS.1936.
- ATP + dADP <=> ADP + dATP in the cytosol. Nucleoside-Diphosphate Kinase (ATP:dADP) (EC 2.7.4.6), encoded by Acinetobacter_baumannii_6013113__.RAST.CDS.435.
- ATP + dAMP(2-) <=> ADP + dADP in the cytosol. ATP:AMP Phosphotransferase Ec:2.7.4.11, encoded by Acinetobacter_baumannii_6013113__.RAST.CDS.3025.
- GMP + H2O => Guanosine + phosphate in the cytosol. 5-Nucleotidase (GMP) (EC 3.1.3.5), encoded by Acinetobacter_baumannii_6013113__.RAST.CDS.1129.
- H2O + Xanthosine 5-phosphate => phosphate + xanthosine in the cytosol. 5-Nucleotidase (XMP) (EC 3.1.3.5), encoded by Acinetobacter_baumannii_6013113__.RAST.CDS.1129.
- ATP + GDP <=> ADP + GTP in the cytosol. Nucleoside-Diphosphate Kinase (ATP:GDP) (EC 2.7.4.6), encoded by Acinetobacter_baumannii_6013113__.RAST.CDS.435.
- dAMP(2-) + H2O => 2-deoxyadenosine + phosphate in the cytosol. 5-Nucleotidase (dAMP) (EC 3.1.3.5, 3.1.3.89), encoded by Acinetobacter_baumannii_6013113__.RAST.CDS.1129.
- 2-deoxyadenosine + H2O + H+ => Deoxyinosine + Ammonium in the cytosol. Deoxyadenosine Deaminase (EC 3.5.4.4), encoded by Acinetobacter_baumannii_6013113__.RAST.CDS.1441 or Acinetobacter_baumannii_6013113__.RAST.CDS.1729.
- AMP + H2O => Adenosine + phosphate in the cytosol. 5-Nucleotidase (AMP) (EC 3.1.3.5), encoded by Acinetobacter_baumannii_6013113__.RAST.CDS.1129.
- dGMP + H2O => Deoxyguanosine + phosphate in the cytosol. 5-Nucleotidase (dGMP) (EC 3.1.3.5, 3.1.3.89), encoded by Acinetobacter_baumannii_6013113__.RAST.CDS.1129.
- H2O + Guanosine 3,5-bis(diphosphate) => GDP + Diphosphate in the cytosol. guanosine-3,5-bis(diphosphate) 3-diphosphatase (EC 3.1.7.2), encoded by Acinetobacter_baumannii_6013113__.RAST.CDS.1938 or Acinetobacter_baumannii_6013113__.RAST.CDS.1039.
- ADP + Reduced thioredoxin => dADP + H2O + Oxidized thioredoxin in the cytosol. Ribonucleoside-Diphosphate Reductase (ADP) (EC 1.17.4.1), encoded by Acinetobacter_baumannii_6013113__.RAST.CDS.1287 or Acinetobacter_baumannii_6013113__.RAST.CDS.1285.
- GDP + Reduced thioredoxin => dGDP + H2O + Oxidized thioredoxin in the cytosol. Ribonucleoside-Diphosphate Reductase (GDP) (EC 1.17.4.1), encoded by Acinetobacter_baumannii_6013113__.RAST.CDS.1287 or Acinetobacter_baumannii_6013113__.RAST.CDS.1285.
- Reduced thioredoxin + UDP => dUDP + H2O + Oxidized thioredoxin in the cytosol. Ribonucleoside-Diphosphate Reductase (UDP) (EC 1.17.4.1), encoded by Acinetobacter_baumannii_6013113__.RAST.CDS.1287 or Acinetobacter_baumannii_6013113__.RAST.CDS.1285.
- ATP + H+ + sulfate => 5-adenylyl sulfate(2-) + Diphosphate in the cytosol. Sulfate Adenylyltransferase (EC 2.7.7.4), encoded by Acinetobacter_baumannii_6013113__.RAST.CDS.3047 or Acinetobacter_baumannii_6013113__.RAST.CDS.3046.
- 5-adenylyl sulfate(2-) + ATP => ADP + H+ + Phosphoadenosine phosphosulfate in the cytosol. Adenylyl-Sulfate Kinase (EC 2.7.1.25), encoded by Acinetobacter_baumannii_6013113__.RAST.CDS.3046.
- dUMP + 5,10-Methylenetetrahydrofolate => 7,8-Dihydrofolate + dTMP in the cytosol. Thymidylate Synthase (EC 2.1.1.45), encoded by Acinetobacter_baumannii_6013113__.RAST.CDS.395.
- ATP + dTMP => ADP + dTDP in the cytosol. DTMP Kinase (EC 2.7.4.12, 2.7.4.13, 2.7.4.9), encoded by Acinetobacter_baumannii_6013113__.RAST.CDS.2430.
- ATP + dTDP <=> ADP + dTTP in the cytosol. Nucleoside-Diphosphate Kinase (ATP:dTDP) (EC 2.7.4.6), encoded by Acinetobacter_baumannii_6013113__.RAST.CDS.435.
- ATP + UMP <=> ADP + UDP in the cytosol. UMP Kinase (EC 2.7.4.14, 2.7.4.22, 2.7.4.4), no gene assigned.
- Cytidine + ITP(3-) => CMP + H+ + IDP(3-) in the cytosol. ITPcytidine 5-phosphotransferase (EC 2.7.4.14), encoded by Acinetobacter_baumannii_6013113__.RAST.CDS.225.
- ATP + IDP(3-) <=> ADP + ITP(3-) in the cytosol. Nucleoside-Diphosphate Kinase (ATP:IDP) (EC 2.7.4.6), encoded by Acinetobacter_baumannii_6013113__.RAST.CDS.435.

Genes: Acinetobacter_baumannii_6013113__.RAST.CDS.3025, Acinetobacter_baumannii_6013113__.RAST.CDS.261, Acinetobacter_baumannii_6013113__.RAST.CDS.2490, Acinetobacter_baumannii_6013113__.RAST.CDS.813, Acinetobacter_baumannii_6013113__.RAST.CDS.3046, Acinetobacter_baumannii_6013113__.RAST.CDS.1720, Acinetobacter_baumannii_6013113__.RAST.CDS.1404, Acinetobacter_baumannii_6013113__.RAST.CDS.250, Acinetobacter_baumannii_6013113__.RAST.CDS.3306, Acinetobacter_baumannii_6013113__.RAST.CDS.225, Acinetobacter_baumannii_6013113__.RAST.CDS.1441, Acinetobacter_baumannii_6013113__.RAST.CDS.1729, Acinetobacter_baumannii_6013113__.RAST.CDS.1245, Acinetobacter_baumannii_6013113__.RAST.CDS.1936, Acinetobacter_baumannii_6013113__.RAST.CDS.2430, Acinetobacter_baumannii_6013113__.RAST.CDS.3582, Acinetobacter_baumannii_6013113__.RAST.CDS.3767, Acinetobacter_baumannii_6013113__.RAST.CDS.3766, Acinetobacter_baumannii_6013113__.RAST.CDS.3347, Acinetobacter_baumannii_6013113__.RAST.CDS.2077, Acinetobacter_baumannii_6013113__.RAST.CDS.435, Acinetobacter_baumannii_6013113__.RAST.CDS.1129, Acinetobacter_baumannii_6013113__.RAST.CDS.1938, Acinetobacter_baumannii_6013113__.RAST.CDS.1039, Acinetobacter_baumannii_6013113__.RAST.CDS.1287, Acinetobacter_baumannii_6013113__.RAST.CDS.1285, Acinetobacter_baumannii_6013113__.RAST.CDS.3047, Acinetobacter_baumannii_6013113__.RAST.CDS.395

Subsystem: Nucleotide interconversion